Amino sugar and nucleotide sugar metabolism in Streptococcus pyogenes MGAS6180
Subsystem of Streptococcus_pyogenes_MGAS6180_SEED_model (yw595/SEED), a genome-scale metabolic model of Streptococcus pyogenes MGAS6180. It holds 4 reactions and 4 genes.
The model file names no subsystems; reactions are grouped by the subsystem or pathway that their identifiers have in BiGG, VMH, KEGG or MetaCyc, so a group may be only a fragment of its pathway.

1. Phosphoenolpyruvate:UDP-N-acetyl-D-glucosamine (rxn00461), EC 2.5.1.7
   UDP-N-acetylglucosamine + Phosphoenolpyruvate ⇌ Phosphate + H+ + UDP-N-acetylglucosamine enolpyruvate  (cytosol)
   Genes: (peg.1483) or (peg.947)

2. UDP-N-acetylmuramate:NADP+ oxidoreductase (rxn02285), EC 1.1.1.158, 1.3.1.98
   NADPH + H+ + UDP-N-acetylglucosamine enolpyruvate → NADP + UDP-MurNAc  (cytosol)
   Genes: peg.1186

3. UDP-N-acetyl-D-glucosamine 4-epimerase (rxn00295), EC 5.1.3.7
   UDP-N-acetylglucosamine ⇌ UDP-N-acetyl-D-galactosamine  (cytosol)
   Genes: GAPFILLING

4. UDP-N-acetyl-D-glucosamine 2-epimerase (rxn00297), EC 5.1.3.14
   UDP-N-acetylglucosamine ⇌ UDP-N-acetyl-D-mannosamine  (cytosol)
   Genes: GAPFILLING

Genes: peg.1186, peg.1483, peg.947, GAPFILLING